UTP and CTP de novo biosynthesis in an organism or community that the file does not name
Subsystem of filtered-Reactions.tbl (DriesClose/Validation-PaRMMoSaHN), a genome-scale metabolic model of an organism or community that the file does not name. It holds 17 reactions and 3 genes.

1. ATP:2'-deoxy-5-hydroxymethylcytidine-5'-diphosphate phosphotransferase (rxn00107_c0), EC 2.7.4.6
   ATP + 2'-Deoxy-5-hydroxymethylcytidine-5'-diphosphate <-> ADP + 2'-Deoxy-5-hydroxymethylcytidine-5'-triphosphate  (cytosol)
   Genes: BCPNCO_15880

2. ATP:UDP phosphotransferase (rxn00117_c0), EC 2.7.4.6
   ATP + UDP <-> ADP + UTP  (cytosol)
   Genes: BCPNCO_15880

3. UTP:ammonia ligase(ADP-forming) (rxn00410_c0), EC 6.3.4.2
   NH3 + ATP + UTP -> Phosphate + 2 H+ + ADP + CTP  (cytosol)
   Genes: BCPNCO_14800

4. ATP:CDP phosphotransferase (rxn00409_c0), EC 2.7.4.6
   ATP + CDP <-> ADP + CTP  (cytosol)
   Genes: BCPNCO_15880

5. UTP:L-glutamine amido-ligase (ADP-forming) (rxn00412_c0), EC 6.3.4.2
   H2O + ATP + L-Glutamine + UTP -> Phosphate + 2 H+ + ADP + L-Glutamate + CTP  (cytosol)
   Genes: BCPNCO_14800

6. ATP:UMP phosphotransferase (rxn00119_c0), EC 2.7.4.22, 2.7.4.14, 2.7.4.5
   H+ + ATP + UMP <-> ADP + UDP  (cytosol)
   Genes: BCPNCO_09240

7. ATP:GDP phosphotransferase (rxn00237_c0), EC 2.7.4.6
   ATP + GDP <-> ADP + GTP  (cytosol)
   Genes: BCPNCO_15880

8. ATP:nucleoside-diphosphate phosphotransferase (rxn00238_c0), EC 2.7.4.6
   ATP + NDP <-> ADP + NTP  (cytosol)
   Genes: BCPNCO_15880

9. ATP:CMP phosphotransferase (rxn00364_c0), EC 2.7.4.22, 2.7.4.14, 2.7.4.5
   H+ + ATP + CMP -> ADP + CDP  (cytosol)
   Genes: BCPNCO_09240

10. ATP:IDP phosphotransferase (rxn00515_c0), EC 2.7.4.6
   ATP + IDP <-> ADP + ITP  (cytosol)
   Genes: BCPNCO_15880

11. ATP:dADP phosphotransferase (rxn00839_c0), EC 2.7.4.6
   ATP + dADP <-> ADP + dATP  (cytosol)
   Genes: BCPNCO_15880

12. ATP:dCMP phosphotransferase (rxn01219_c0), EC 2.7.4.22, 2.7.4.14, 2.7.4.5
   H+ + ATP + dCMP <-> ADP + dCDP  (cytosol)
   Genes: BCPNCO_09240

13. ATP:dCDP phosphotransferase (rxn01673_c0), EC 2.7.4.6
   ATP + dCDP <-> ADP + dCTP  (cytosol)
   Genes: BCPNCO_15880

14. ATP:dGDP phosphotransferase (rxn01353_c0), EC 2.7.4.6
   ATP + dGDP <-> ADP + dGTP  (cytosol)
   Genes: BCPNCO_15880

15. ATP:dTDP phosphotransferase (rxn01512_c0), EC 2.7.4.6
   ATP + dTDP <-> ADP + TTP  (cytosol)
   Genes: BCPNCO_15880

16. ATP:dUDP phosphotransferase (rxn01678_c0), EC 2.7.4.6
   ATP + dUDP <-> ADP + dUTP  (cytosol)
   Genes: BCPNCO_15880

17. ATP:dIDP phosphotransferase (rxn02517_c0), EC 2.7.4.6
   ATP + dIDP <-> ADP + dITP  (cytosol)
   Genes: BCPNCO_15880

Genes: BCPNCO_15880, BCPNCO_09240, BCPNCO_14800